Glutathione metabolism in Leptospira santarosai serovar Shermani str. LT 821
Subsystem of KBase model GCF_000313175.2, a genome-scale metabolic model of Leptospira santarosai serovar Shermani str. LT 821. It holds 4 reactions and 6 genes.
The model file names no subsystems; reactions are grouped by the subsystem or pathway that their identifiers have in BiGG, VMH, KEGG or MetaCyc, so a group may be only a fragment of its pathway.

1. gamma-L-Glutamyl-L-cysteine:glycine ligase (ADP-forming), EC 6.3.2.3
   ATP + Glycine + gamma-Glutamylcysteine → ADP + Phosphate + GSH + H+  (cytosol)
   Genes: gshAB
   KEGG R00497

2. glutathione gamma-glutamylaminopeptidase, EC 2.3.2.2, 3.4.19.13
   H2O + GSH ⇌ L-Glutamate + Cys-Gly  (cytosol)
   Genes: ggt
   KEGG R00494

3. L-Glutamate:L-cysteine gamma-ligase (ADP-forming), EC 6.3.2.2
   ATP + L-Glutamate + L-Cysteine → ADP + Phosphate + H+ + gamma-Glutamylcysteine  (cytosol)
   Genes: gshA
   KEGG R00894

4. L-cysteinylglycine dipeptidase, EC 3.4.11.1, 3.4.11.2, 3.4.11.23
   H2O + Cys-Gly ⇌ Glycine + L-Cysteine  (cytosol)
   Genes: map or (LSS_RS13810 and LSS_RS03535)
   KEGG R00899